AGORA2 Enterococcus faecalis RMC65: Peptide metabolism
Organism: Enterococcus faecalis RMC65
18 reactions and 2 genes.

reaction | equation | compartment | EC | gene rule | PMID
Hydrolysis of L-alanyl-L-aspartate | L-alanyl-L-aspartate + H2O ⇌ L-alanine + L-aspartate | cytosol | 3.4.11.23 | WOM_RS12895 or WOM_RS07825 | -
Hydrolysis of L-alanyl-L-glutamine | L-alanyl-L-glutamine + H2O ⇌ L-alanine + L-glutamine | cytosol | 3.4.11.23 | WOM_RS12895 or WOM_RS07825 | -
Hydrolysis of L-alanyl-L-glutamate | L-alanyl-L-glutamate + H2O ⇌ L-alanine + L-glutamate | cytosol | 3.4.11.23 | WOM_RS12895 or WOM_RS07825 | -
Hydrolysis of L-alanylglycine | L-alanylglycine + H2O ⇌ L-alanine + Glycine | cytosol | 3.4.11.23 | WOM_RS12895 or WOM_RS07825 | -
Hydrolysis of L-alanyl-L-histidine | L-alanyl-L-histidine + H2O ⇌ L-alanine + L-histidine | cytosol | 3.4.11.23 | WOM_RS12895 or WOM_RS07825 | -
Hydrolysis of L-alanyl-L-leucine | L-alanyl-L-leucine + H2O ⇌ L-alanine + L-leucine | cytosol | 3.4.11.23 | WOM_RS12895 or WOM_RS07825 | -
Hydrolysis of L-alanyl-L-threonine | L-alanyl-L-threonine + H2O ⇌ L-alanine + L-threonine | cytosol | 3.4.11.23 | WOM_RS12895 or WOM_RS07825 | -
Hydrolysis of L-methionyl-L-alanine | H2O + L-methionyl-L-alanine ⇌ L-alanine + L-methionine | cytosol | 3.4.11.23 | WOM_RS12895 or WOM_RS07825 | -
Hydrolysis of Glycyl-L-methionine | Glycyl-L-methionine + H2O ⇌ Glycine + L-methionine | cytosol | 3.4.11.23 | WOM_RS12895 or WOM_RS07825 | -
Hydrolysis of Glycyl-L-asparagine | Glycyl-L-asparagine + H2O ⇌ L-asparagine + Glycine | cytosol | 3.4.11.23 | WOM_RS12895 or WOM_RS07825 | -
Hydrolysis of Glycyl-L-aspartate | Glycyl-L-aspartate + H2O ⇌ L-aspartate + Glycine | cytosol | 3.4.11.23 | WOM_RS12895 or WOM_RS07825 | -
Hydrolysis of Glycyl-L-glutamine | Glycyl-L-glutamine + H2O ⇌ L-glutamine + Glycine | cytosol | 3.4.11.23 | WOM_RS12895 or WOM_RS07825 | -
Hydrolysis of Glycyl-L-glutamate | Glycyl-L-glutamate + H2O ⇌ L-glutamate + Glycine | cytosol | 3.4.11.23 | WOM_RS12895 or WOM_RS07825 | -
Hydrolysis of Glycylleucine | Glycylleucine + H2O ⇌ Glycine + L-leucine | cytosol | 3.4.11.2 | WOM_RS12895 or WOM_RS07825 | -
Hydrolysis of Glycylphenylalanine | Glycylphenylalanine + H2O ⇌ Glycine + L-phenylalanine | cytosol | 3.4.11.2 | WOM_RS12895 or WOM_RS07825 | -
Hydrolysis of Prolylglycine | Glycylproline + H2O ⇌ Glycine + L-proline | cytosol | 3.4.13.18 | WOM_RS12895 or WOM_RS07825 | -
Hydrolysis of Glycyl-L-tyrosine | Glycyl-L-tyrosine + H2O ⇌ Glycine + L-tyrosine | cytosol | 3.4.11.23 | WOM_RS12895 or WOM_RS07825 | -
Gly-Cys aminopeptidase | Gly-Cys + H2O → L-cysteine + Glycine | cytosol | - | WOM_RS12895 or WOM_RS07825 | -